A KEGG organism pathway
Organism: Akkermansia biwaensis (Prokaryotes > Bacteria > Verrucomicrobiota > Akkermansia) (part 1 of 2)
Genes are placed on KEGG's reference pathway by orthology. The organism may not use every step.

[Reaction sequence 1]
(1) Pyruvate <=> (S)-2-Acetolactate. (S)-2-Acetolactate + CO2 <=> 2 Pyruvate (R00226, EC 2.2.1.6). Catalysed by acetolactate synthase I/II/III large subunit: Abiwalacus_00900; acetolactate synthase I/III small subunit: ilvH (Abiwalacus_09890).
(2) (S)-2-Acetolactate <=> 3-Hydroxy-3-methyl-2-oxobutanoic acid (R05071, EC 1.1.1.86). Catalysed by ketol-acid reductoisomerase: ilvC (Abiwalacus_15810).
(3) 3-Hydroxy-3-methyl-2-oxobutanoic acid <=> (R)-2,3-Dihydroxy-3-methylbutanoate. (R)-2,3-Dihydroxy-3-methylbutanoate + NADP+ <=> 3-Hydroxy-3-methyl-2-oxobutanoic acid + NADPH + H+ (R04440, EC 1.1.1.86). Catalysed by ketol-acid reductoisomerase: ilvC.
* Alternative to steps 2-3: (S)-2-Acetolactate => (R)-2,3-Dihydroxy-3-methylbutanoate. (R)-2,3-Dihydroxy-3-methylbutanoate + NADP+ <=> (S)-2-Acetolactate + NADPH + H+ (R04439, EC 1.1.1.86). Catalysed by ketol-acid reductoisomerase: ilvC.
(4) (R)-2,3-Dihydroxy-3-methylbutanoate <=> 3-Methyl-2-oxobutanoic acid. (R)-2,3-Dihydroxy-3-methylbutanoate <=> 3-Methyl-2-oxobutanoic acid + H2O (R04441, EC 4.2.1.9). Catalysed by dihydroxy-acid dehydratase: ilvD (Abiwalacus_12700).
(5) 3-Methyl-2-oxobutanoic acid <=> L-Valine. L-Valine + 2-Oxoglutarate <=> 3-Methyl-2-oxobutanoic acid + L-Glutamate (R01214, EC 2.6.1.42). Catalysed by branched-chain amino acid aminotransferase: Abiwalacus_08480.
(6) New starting compound: 2-Oxobutanoate <=> (S)-2-Aceto-2-hydroxybutanoate. Pyruvate + 2-Oxobutanoate <=> (S)-2-Aceto-2-hydroxybutanoate + CO2 (R08648, EC 2.2.1.6). Catalysed by acetolactate synthase I/II/III large subunit: Abiwalacus_00900; acetolactate synthase I/III small subunit: ilvH.
(7) (S)-2-Aceto-2-hydroxybutanoate <=> (R)-3-Hydroxy-3-methyl-2-oxopentanoate (R05069, EC 1.1.1.86). Catalysed by ketol-acid reductoisomerase: ilvC.
(8) (R)-3-Hydroxy-3-methyl-2-oxopentanoate <=> (R)-2,3-Dihydroxy-3-methylpentanoate. (R)-2,3-Dihydroxy-3-methylpentanoate + NADP+ <=> (R)-3-Hydroxy-3-methyl-2-oxopentanoate + NADPH + H+ (R05068, EC 1.1.1.86). Catalysed by ketol-acid reductoisomerase: ilvC.
(9) (R)-2,3-Dihydroxy-3-methylpentanoate <=> (S)-3-Methyl-2-oxopentanoic acid. (R)-2,3-Dihydroxy-3-methylpentanoate <=> (S)-3-Methyl-2-oxopentanoic acid + H2O (R05070, EC 4.2.1.9). Catalysed by dihydroxy-acid dehydratase: ilvD.
(10) (S)-3-Methyl-2-oxopentanoic acid <=> L-Isoleucine. L-Isoleucine + 2-Oxoglutarate <=> (S)-3-Methyl-2-oxopentanoic acid + L-Glutamate (R02199, EC 2.6.1.42). Catalysed by branched-chain amino acid aminotransferase: Abiwalacus_08480.

[Reaction sequence 2]
(1) L-Aspartate <=> 4-Phospho-L-aspartate. ATP + L-Aspartate <=> ADP + 4-Phospho-L-aspartate (R00480, EC 2.7.2.4). Catalysed by aspartate kinase: Abiwalacus_22880.
(2) 4-Phospho-L-aspartate <=> L-Aspartate 4-semialdehyde. L-Aspartate 4-semialdehyde + Orthophosphate + NADP+ <=> 4-Phospho-L-aspartate + NADPH + H+ (R02291, EC 1.2.1.11). Catalysed by aspartate-semialdehyde dehydrogenase: asd (Abiwalacus_04800).
(3) L-Aspartate 4-semialdehyde <=> (2S,4S)-4-Hydroxy-2,3,4,5-tetrahydrodipicolinate. L-Aspartate 4-semialdehyde + Pyruvate <=> (2S,4S)-4-Hydroxy-2,3,4,5-tetrahydrodipicolinate + H2O (R10147, EC 4.3.3.7). Catalysed by 4-hydroxy-tetrahydrodipicolinate synthase: dapA (Abiwalacus_16370).
(4) (2S,4S)-4-Hydroxy-2,3,4,5-tetrahydrodipicolinate <=> 2,3,4,5-Tetrahydrodipicolinate. 2,3,4,5-Tetrahydrodipicolinate + NAD+ + H2O <=> (2S,4S)-4-Hydroxy-2,3,4,5-tetrahydrodipicolinate + NADH + H+ (R04198, EC 1.17.1.8). Catalysed by 4-hydroxy-tetrahydrodipicolinate reductase: dapB (Abiwalacus_16380). Alternatively: 2,3,4,5-Tetrahydrodipicolinate + NADP+ + H2O <=> (2S,4S)-4-Hydroxy-2,3,4,5-tetrahydrodipicolinate + NADPH + H+ (R04199, EC 1.17.1.8). Catalysed by 4-hydroxy-tetrahydrodipicolinate reductase: dapB.
(5) 2,3,4,5-Tetrahydrodipicolinate <=> LL-2,6-Diaminoheptanedioate. LL-2,6-Diaminoheptanedioate + 2-Oxoglutarate <=> 2,3,4,5-Tetrahydrodipicolinate + L-Glutamate + H2O (R07613, EC 2.6.1.83). Catalysed by LL-diaminopimelate aminotransferase: dapL (Abiwalacus_15930).
(6) LL-2,6-Diaminoheptanedioate <=> meso-2,6-Diaminoheptanedioate (R02735, EC 5.1.1.7). Catalysed by diaminopimelate epimerase: dapF (Abiwalacus_19190).
(7) meso-2,6-Diaminoheptanedioate <=> L-Lysine. meso-2,6-Diaminoheptanedioate <=> L-Lysine + CO2 (R00451, EC 4.1.1.20). Catalysed by diaminopimelate decarboxylase: lysA (Abiwalacus_08410).

[Reaction sequence 3]
(1) Chorismate <=> Anthranilate. Chorismate + Ammonia <=> Anthranilate + Pyruvate + H2O (R00985, EC 4.1.3.27). Catalysed by anthranilate synthase component I: Abiwalacus_02290; anthranilate synthase component II: Abiwalacus_24400. Alternatively: Chorismate + L-Glutamine <=> Anthranilate + Pyruvate + L-Glutamate (R00986, EC 4.1.3.27). Catalysed by anthranilate synthase component I: Abiwalacus_02290; anthranilate synthase component II: Abiwalacus_24400.
(2) Anthranilate <=> N-(5-Phospho-D-ribosyl)anthranilate. N-(5-Phospho-D-ribosyl)anthranilate + Diphosphate <=> Anthranilate + 5-Phospho-alpha-D-ribose 1-diphosphate (R01073, EC 2.4.2.18). Catalysed by anthranilate phosphoribosyltransferase: Abiwalacus_02280.
(3) N-(5-Phospho-D-ribosyl)anthranilate <=> 1-(2-Carboxyphenylamino)-1-deoxy-D-ribulose 5-phosphate (R03509, EC 5.3.1.24). Catalysed by phosphoribosylanthranilate isomerase: trpF (Abiwalacus_02260).
(4) 1-(2-Carboxyphenylamino)-1-deoxy-D-ribulose 5-phosphate <=> Indoleglycerol phosphate. 1-(2-Carboxyphenylamino)-1-deoxy-D-ribulose 5-phosphate <=> Indoleglycerol phosphate + CO2 + H2O (R03508, EC 4.1.1.48). Catalysed by indole-3-glycerol phosphate synthase: trpC (Abiwalacus_02270), Abiwalacus_06300.
(5) Indoleglycerol phosphate <=> L-Tryptophan. L-Serine + Indoleglycerol phosphate <=> L-Tryptophan + D-Glyceraldehyde 3-phosphate + H2O (R02722, EC 4.2.1.20). Catalysed by tryptophan synthase alpha chain: trpA (Abiwalacus_02240); tryptophan synthase beta chain: trpB-2 (Abiwalacus_02250), trpB (Abiwalacus_20670).

[Reaction sequence 4]
(1) L-Valine <=> 3-Methyl-2-oxobutanoic acid. Reaction R01214 (Abiwalacus_08480), as in step 5 of reaction sequence 1.
(2) 3-Methyl-2-oxobutanoic acid <=> 2-Dehydropantoate. 5,10-Methylenetetrahydrofolate + 3-Methyl-2-oxobutanoic acid + H2O <=> Tetrahydrofolate + 2-Dehydropantoate (R01226, EC 2.1.2.11). Catalysed by 3-methyl-2-oxobutanoate hydroxymethyltransferase: Abiwalacus_16400.
(3) 2-Dehydropantoate <=> (R)-Pantoate. (R)-Pantoate + NADP+ <=> 2-Dehydropantoate + NADPH + H+ (R02472, EC 1.1.1.169). Catalysed by 2-dehydropantoate 2-reductase: panE (Abiwalacus_19890).
(4) New starting compound: L-Aspartate <=> beta-Alanine. L-Aspartate <=> beta-Alanine + CO2 (R00489, EC 4.1.1.11, 4.1.1.15). Catalysed by aspartate 1-decarboxylase: panD (Abiwalacus_10560); glutamate decarboxylase: gadA (Abiwalacus_14910).
(5) (R)-Pantoate + beta-Alanine <=> Pantothenate. ATP + (R)-Pantoate + beta-Alanine <=> AMP + Diphosphate + Pantothenate (R02473, EC 6.3.2.1). Catalysed by pantoate--beta-alanine ligase: panC (Abiwalacus_14480).

[Reaction sequence 5]
(1) 3-Methyl-2-oxobutanoic acid + Acetyl-CoA <=> alpha-Isopropylmalate. alpha-Isopropylmalate + CoA <=> Acetyl-CoA + 3-Methyl-2-oxobutanoic acid + H2O (R01213, EC 2.3.3.13). Catalysed by 2-isopropylmalate synthase: leuA (Abiwalacus_18720), Abiwalacus_18880, Abiwalacus_19400.
(2) alpha-Isopropylmalate <=> (2R,3S)-3-Isopropylmalate. alpha-Isopropylmalate <=> 2-Isopropylmaleate + H2O (R03968, EC 4.2.1.33). Catalysed by 3-isopropylmalate/(R)-2-methylmalate dehydratase large subunit: leuC (Abiwalacus_07710); 3-isopropylmalate/(R)-2-methylmalate dehydratase small subunit: leuD (Abiwalacus_07720). Then: (2R,3S)-3-Isopropylmalate <=> 2-Isopropylmaleate + H2O (R04001, EC 4.2.1.33). Catalysed by 3-isopropylmalate/(R)-2-methylmalate dehydratase large subunit: leuC; 3-isopropylmalate/(R)-2-methylmalate dehydratase small subunit: leuD.
(3) (2R,3S)-3-Isopropylmalate => 4-Methyl-2-oxopentanoate. (2R,3S)-3-Isopropylmalate + NAD+ <=> (2S)-2-Isopropyl-3-oxosuccinate + NADH + H+ (R04426, EC 1.1.1.85). Catalysed by 3-isopropylmalate dehydrogenase: leuB (Abiwalacus_10190). Then: 4-Methyl-2-oxopentanoate + CO2 <=> (2S)-2-Isopropyl-3-oxosuccinate (R01652). Non-enzymatic.

[Reaction sequence 6]
(1) L-Serine <=> O-Acetyl-L-serine. L-Serine + Acetyl-CoA <=> O-Acetyl-L-serine + CoA (R00586, EC 2.3.1.30). Catalysed by serine O-acetyltransferase: cysE (Abiwalacus_13170).
(2) O-Acetyl-L-serine + Hydrogen sulfide <=> L-Cysteine. O-Acetyl-L-serine + Hydrogen sulfide <=> L-Cysteine + Acetate (R00897, EC 2.5.1.47). Catalysed by cysteine synthase: Abiwalacus_22050.

[Reaction sequence 7 (genes listed for only part of it)]
(1) 5-Phospho-alpha-D-ribose 1-diphosphate <=> 1-(5-Phospho-D-ribosyl)-ATP. 1-(5-Phospho-D-ribosyl)-ATP + Diphosphate <=> ATP + 5-Phospho-alpha-D-ribose 1-diphosphate (R01071, EC 2.4.2.17). Catalysed by ATP phosphoribosyltransferase: hisG (Abiwalacus_12630).
(2) 1-(5-Phospho-D-ribosyl)-ATP <=> Phosphoribosyl-AMP. Reaction R04035. No gene is listed for this step.
(3) Phosphoribosyl-AMP <=> 5-(5-Phospho-D-ribosylaminoformimino)-1-(5-phosphoribosyl)-imidazole-4-carboxamide. Phosphoribosyl-AMP + H2O <=> 5-(5-Phospho-D-ribosylaminoformimino)-1-(5-phosphoribosyl)-imidazole-4-carboxamide (R04037, EC 3.5.4.19). Catalysed by phosphoribosyl-AMP cyclohydrolase: Abiwalacus_06860.
(4) 5-(5-Phospho-D-ribosylaminoformimino)-1-(5-phosphoribosyl)-imidazole-4-carboxamide <=> N-(5'-Phospho-D-1'-ribulosylformimino)-5-amino-1-(5''-phospho-D-ribosyl)-4-imidazolecarboxamide (R04640, EC 5.3.1.16). Catalysed by phosphoribosylformimino-5-aminoimidazole carboxamide ribotide isomerase: Abiwalacus_03060.
(5) N-(5'-Phospho-D-1'-ribulosylformimino)-5-amino-1-(5''-phospho-D-ribosyl)-4-imidazolecarboxamide <=> D-erythro-1-(Imidazol-4-yl)glycerol 3-phosphate. N-(5'-Phospho-D-1'-ribulosylformimino)-5-amino-1-(5''-phospho-D-ribosyl)-4-imidazolecarboxamide + L-Glutamine <=> D-erythro-1-(Imidazol-4-yl)glycerol 3-phosphate + 1-(5'-Phosphoribosyl)-5-amino-4-imidazolecarboxamide + L-Glutamate (R04558, EC 4.3.2.10). Catalysed by imidazole glycerol-phosphate synthase subunit HisF: Abiwalacus_09950; imidazole glycerol-phosphate synthase subunit HisH: hisH (Abiwalacus_02890).
(6) D-erythro-1-(Imidazol-4-yl)glycerol 3-phosphate <=> 3-(Imidazol-4-yl)-2-oxopropyl phosphate. D-erythro-1-(Imidazol-4-yl)glycerol 3-phosphate <=> 3-(Imidazol-4-yl)-2-oxopropyl phosphate + H2O (R03457, EC 4.2.1.19). Catalysed by imidazoleglycerol-phosphate dehydratase: hisB (Abiwalacus_02900).
(7) 3-(Imidazol-4-yl)-2-oxopropyl phosphate <=> L-Histidinol phosphate. L-Histidinol phosphate + 2-Oxoglutarate <=> 3-(Imidazol-4-yl)-2-oxopropyl phosphate + L-Glutamate (R03243, EC 2.6.1.9). Catalysed by histidinol-phosphate aminotransferase: hisC2 (Abiwalacus_21340).
(8) L-Histidinol phosphate <=> L-Histidinol. L-Histidinol phosphate + H2O <=> L-Histidinol + Orthophosphate (R03013, EC 3.1.3.15). Catalysed by histidinol-phosphatase (PHP family): hisK (Abiwalacus_03510).
(9) L-Histidinol <=> L-Histidinal. L-Histidinol + NAD+ <=> L-Histidinal + NADH + H+ (R03012, EC 1.1.1.23). Catalysed by histidinol dehydrogenase: Abiwalacus_21050.
(10) L-Histidinal <=> L-Histidine. L-Histidinal + H2O + NAD+ <=> L-Histidine + NADH + H+ (R01163, EC 1.1.1.23). Catalysed by histidinol dehydrogenase: Abiwalacus_21050.

[Reaction sequence 8 (genes listed for only part of it)]
(1) GTP <=> 2,5-Diamino-6-(5-phospho-D-ribosylamino)pyrimidin-4(3H)-one. GTP + 4 H2O <=> Formate + 2,5-Diamino-6-(5-phospho-D-ribosylamino)pyrimidin-4(3H)-one + 2 Orthophosphate (R00425, EC 3.5.4.25). Catalysed by 3,4-dihydroxy 2-butanone 4-phosphate synthase / GTP cyclohydrolase II: ribBA (Abiwalacus_14290).
(2) 2,5-Diamino-6-(5-phospho-D-ribosylamino)pyrimidin-4(3H)-one <=> 5-Amino-6-(5'-phosphoribosylamino)uracil. 2,5-Diamino-6-(5-phospho-D-ribosylamino)pyrimidin-4(3H)-one + H2O <=> 5-Amino-6-(5'-phosphoribosylamino)uracil + Ammonia (R03459, EC 3.5.4.26). Catalysed by diaminohydroxyphosphoribosylaminopyrimidine deaminase / 5-amino-6-(5-phosphoribosylamino)uracil reductase: ribD (Abiwalacus_09840).
(3) 5-Amino-6-(5'-phosphoribosylamino)uracil <=> 5-Amino-6-(5'-phospho-D-ribitylamino)uracil. 5-Amino-6-(5'-phospho-D-ribitylamino)uracil + NADP+ <=> 5-Amino-6-(5'-phosphoribosylamino)uracil + NADPH + H+ (R03458, EC 1.1.1.193). Catalysed by diaminohydroxyphosphoribosylaminopyrimidine deaminase / 5-amino-6-(5-phosphoribosylamino)uracil reductase: ribD.
(4) 5-Amino-6-(5'-phospho-D-ribitylamino)uracil <=> 5-Amino-6-(1-D-ribitylamino)uracil. Reaction R07280. No gene is listed for this step.
(5) New starting compound: D-Ribulose 5-phosphate <=> L-3,4-Dihydroxybutan-2-one 4-phosphate. D-Ribulose 5-phosphate <=> L-3,4-Dihydroxybutan-2-one 4-phosphate + Formate (R07281, EC 4.1.99.12). Catalysed by 3,4-dihydroxy 2-butanone 4-phosphate synthase / GTP cyclohydrolase II: ribBA.
(6) 5-Amino-6-(1-D-ribitylamino)uracil + L-3,4-Dihydroxybutan-2-one 4-phosphate <=> 6,7-Dimethyl-8-(D-ribityl)lumazine. 5-Amino-6-(1-D-ribitylamino)uracil + L-3,4-Dihydroxybutan-2-one 4-phosphate <=> 6,7-Dimethyl-8-(D-ribityl)lumazine + 2 H2O + Orthophosphate (R04457, EC 2.5.1.78). Catalysed by 6,7-dimethyl-8-ribityllumazine synthase: ribH1 (Abiwalacus_14280).
(7) 6,7-Dimethyl-8-(D-ribityl)lumazine <=> Riboflavin. 2 6,7-Dimethyl-8-(D-ribityl)lumazine <=> Riboflavin + 5-Amino-6-(1-D-ribitylamino)uracil (R00066, EC 2.5.1.9). Catalysed by riboflavin synthase: Abiwalacus_01230.
(8) Riboflavin <=> FMN. ATP + Riboflavin <=> ADP + FMN (R00549, EC 2.7.1.26). Catalysed by riboflavin kinase / FMN adenylyltransferase: ribF (Abiwalacus_10550).
(9) FMN <=> FAD. ATP + FMN <=> Diphosphate + FAD (R00161, EC 2.7.7.2). Catalysed by riboflavin kinase / FMN adenylyltransferase: ribF.

[Reaction sequence 9 (genes listed for only part of it)]
(1) D-Glyceraldehyde 3-phosphate + Pyruvate <=> 1-Deoxy-D-xylulose 5-phosphate. Pyruvate + D-Glyceraldehyde 3-phosphate <=> 1-Deoxy-D-xylulose 5-phosphate + CO2 (R05636, EC 2.2.1.7). Catalysed by 1-deoxy-D-xylulose-5-phosphate synthase: dxs (Abiwalacus_05710).
(2) 1-Deoxy-D-xylulose 5-phosphate <=> 2-C-Methyl-D-erythritol 4-phosphate. 2-C-Methyl-D-erythritol 4-phosphate + NADP+ <=> 1-Deoxy-D-xylulose 5-phosphate + NADPH + H+ (R05688, EC 1.1.1.267). Catalysed by 1-deoxy-D-xylulose-5-phosphate reductoisomerase: dxr (Abiwalacus_25050).
(3) 2-C-Methyl-D-erythritol 4-phosphate <=> 4-(Cytidine 5'-diphospho)-2-C-methyl-D-erythritol. 2-C-Methyl-D-erythritol 4-phosphate + CTP <=> 4-(Cytidine 5'-diphospho)-2-C-methyl-D-erythritol + Diphosphate (R05633, EC 2.7.7.60). Catalysed by 2-C-methyl-D-erythritol 4-phosphate cytidylyltransferase: ispD (Abiwalacus_18690).
(4) 4-(Cytidine 5'-diphospho)-2-C-methyl-D-erythritol <=> 2-Phospho-4-(cytidine 5'-diphospho)-2-C-methyl-D-erythritol. 4-(Cytidine 5'-diphospho)-2-C-methyl-D-erythritol + ATP <=> 2-Phospho-4-(cytidine 5'-diphospho)-2-C-methyl-D-erythritol + ADP (R05634, EC 2.7.1.148). Catalysed by 4-diphosphocytidyl-2-C-methyl-D-erythritol kinase: ispE (Abiwalacus_16060).
(5) 2-Phospho-4-(cytidine 5'-diphospho)-2-C-methyl-D-erythritol <=> 2-C-Methyl-D-erythritol 2,4-cyclodiphosphate. 2-Phospho-4-(cytidine 5'-diphospho)-2-C-methyl-D-erythritol <=> 2-C-Methyl-D-erythritol 2,4-cyclodiphosphate + CMP (R05637, EC 4.6.1.12). Catalysed by 2-C-methyl-D-erythritol 2,4-cyclodiphosphate synthase: ispF (Abiwalacus_04910).
(6) 2-C-Methyl-D-erythritol 2,4-cyclodiphosphate <=> 1-Hydroxy-2-methyl-2-butenyl 4-diphosphate. 2-C-Methyl-D-erythritol 2,4-cyclodiphosphate + 2 Reduced ferredoxin <=> 1-Hydroxy-2-methyl-2-butenyl 4-diphosphate + H2O + 2 Oxidized ferredoxin (R08689, EC 1.17.7.1). Catalysed by (E)-4-hydroxy-3-methylbut-2-enyl-diphosphate synthase: Abiwalacus_03980. Alternatively: 1-Hydroxy-2-methyl-2-butenyl 4-diphosphate + H2O + Oxidized flavodoxin <=> 2-C-Methyl-D-erythritol 2,4-cyclodiphosphate + Reduced flavodoxin (R10859, EC 1.17.7.3). Catalysed by (E)-4-hydroxy-3-methylbut-2-enyl-diphosphate synthase: Abiwalacus_03980.
(7) 1-Hydroxy-2-methyl-2-butenyl 4-diphosphate <=> Isopentenyl diphosphate. 1-Hydroxy-2-methyl-2-butenyl 4-diphosphate + 2 Reduced ferredoxin + 2 H+ <=> Isopentenyl diphosphate + 2 Oxidized ferredoxin + H2O (R05884, EC 1.17.7.4). Catalysed by 4-hydroxy-3-methylbut-2-en-1-yl diphosphate reductase: ispH (Abiwalacus_00940).
(8) Isopentenyl diphosphate <=> Dimethylallyl diphosphate. Reaction R01123. No gene is listed for this step.

[Reaction sequence 10 (genes listed for only part of it)]
(1) Phosphoenolpyruvate + D-Erythrose 4-phosphate <=> 2-Dehydro-3-deoxy-D-arabino-heptonate 7-phosphate. Phosphoenolpyruvate + D-Erythrose 4-phosphate + H2O <=> 2-Dehydro-3-deoxy-D-arabino-heptonate 7-phosphate + Orthophosphate (R01826, EC 2.5.1.54). Catalysed by 3-deoxy-7-phosphoheptulonate synthase: aroG (Abiwalacus_10590).
(2) 2-Dehydro-3-deoxy-D-arabino-heptonate 7-phosphate <=> 3-Dehydroquinate. 2-Dehydro-3-deoxy-D-arabino-heptonate 7-phosphate <=> 3-Dehydroquinate + Orthophosphate (R03083, EC 4.2.3.4). Catalysed by 3-dehydroquinate synthase: aroB_1 (Abiwalacus_07760), aroB_2 (Abiwalacus_16350).
(3) 3-Dehydroquinate <=> 3-Dehydroshikimate. 3-Dehydroquinate <=> 3-Dehydroshikimate + H2O (R03084, EC 4.2.1.10). Catalysed by 3-dehydroquinate dehydratase I: Abiwalacus_02660.
(4) 3-Dehydroshikimate <=> Shikimate. Reaction R02413. No gene is listed for this step.
(5) Shikimate <=> Shikimate 3-phosphate. ATP + Shikimate <=> ADP + Shikimate 3-phosphate (R02412, EC 2.7.1.71). Catalysed by shikimate kinase: aroK (Abiwalacus_05250).
(6) Shikimate 3-phosphate <=> 5-O-(1-Carboxyvinyl)-3-phosphoshikimate. Phosphoenolpyruvate + Shikimate 3-phosphate <=> Orthophosphate + 5-O-(1-Carboxyvinyl)-3-phosphoshikimate (R03460, EC 2.5.1.19). Catalysed by 3-phosphoshikimate 1-carboxyvinyltransferase: aroA (Abiwalacus_22680).
(7) 5-O-(1-Carboxyvinyl)-3-phosphoshikimate <=> Chorismate. 5-O-(1-Carboxyvinyl)-3-phosphoshikimate <=> Chorismate + Orthophosphate (R01714, EC 4.2.3.5). Catalysed by chorismate synthase: aroC (Abiwalacus_22640).

[Reaction sequence 11 (genes listed for only part of it)]
(1) L-Glutamate <=> L-Glutamyl-tRNA(Glu). tRNA(Glu) + L-Glutamate + ATP <=> L-Glutamyl-tRNA(Glu) + Diphosphate + AMP (R05578, EC 6.1.1.17). Catalysed by glutamyl-tRNA synthetase: gltX (Abiwalacus_22380).
(2) L-Glutamyl-tRNA(Glu) <=> (S)-4-Amino-5-oxopentanoate. L-Glutamyl-tRNA(Glu) + NADPH + H+ <=> (S)-4-Amino-5-oxopentanoate + tRNA(Glu) + NADP+ (R04109, EC 1.2.1.70). Catalysed by glutamyl-tRNA reductase: Abiwalacus_18380.
(3) (S)-4-Amino-5-oxopentanoate <=> 5-Aminolevulinate. 5-Aminolevulinate <=> (S)-4-Amino-5-oxopentanoate (R02272, EC 5.4.3.8). Catalysed by glutamate-1-semialdehyde 2,1-aminomutase: hemL (Abiwalacus_14350).
(4) 5-Aminolevulinate <=> Porphobilinogen. 2 5-Aminolevulinate <=> Porphobilinogen + 2 H2O (R00036, EC 4.2.1.24). Catalysed by porphobilinogen synthase: hemB (Abiwalacus_21220).
(5) Porphobilinogen <=> Hydroxymethylbilane. 4 Porphobilinogen + H2O <=> Hydroxymethylbilane + 4 Ammonia (R00084, EC 2.5.1.61). Catalysed by hydroxymethylbilane synthase: hemC (Abiwalacus_18390).
(6) Hydroxymethylbilane <=> Uroporphyrinogen III. Hydroxymethylbilane <=> Uroporphyrinogen III + H2O (R03165, EC 4.2.1.75). Catalysed by uroporphyrinogen III methyltransferase / synthase: Abiwalacus_08890.
(7) Uroporphyrinogen III <=> Coproporphyrinogen III. Reaction R03197. No gene is listed for this step.
(8) Coproporphyrinogen III <=> Protoporphyrinogen IX. Reaction R03220 or R06895. No gene is listed for this step.
(9) Protoporphyrinogen IX => Protoporphyrin. Reaction R03222 or R09489 or R12605. No gene is listed for this step.
(10) Protoporphyrin <=> Heme. Reaction R00310. No gene is listed for this step.

[Reaction sequence 12 (genes listed for only part of it)]
(1) Chorismate <=> Isochorismate (R01717, EC 5.4.4.2). Catalysed by menaquinone-specific isochorismate synthase: Abiwalacus_22180.
(2) Isochorismate <=> 2-Succinyl-5-enolpyruvyl-6-hydroxy-3-cyclohexene-1-carboxylate. Isochorismate + 2-Oxoglutarate <=> 2-Succinyl-5-enolpyruvyl-6-hydroxy-3-cyclohexene-1-carboxylate + CO2 (R08165, EC 2.2.1.9). Catalysed by 2-succinyl-5-enolpyruvyl-6-hydroxy-3-cyclohexene-1-carboxylate synthase: menD (Abiwalacus_21560).
(3) 2-Succinyl-5-enolpyruvyl-6-hydroxy-3-cyclohexene-1-carboxylate <=> (1R,6R)-6-Hydroxy-2-succinylcyclohexa-2,4-diene-1-carboxylate. Reaction R08166. No gene is listed for this step.
(4) (1R,6R)-6-Hydroxy-2-succinylcyclohexa-2,4-diene-1-carboxylate <=> 2-Succinylbenzoate. Reaction R04031. No gene is listed for this step.
(5) 2-Succinylbenzoate <=> 2-Succinylbenzoyl-CoA. Reaction R04030. No gene is listed for this step.
(6) 2-Succinylbenzoyl-CoA <=> 1,4-Dihydroxy-2-naphthoyl-CoA. 2-Succinylbenzoyl-CoA <=> 1,4-Dihydroxy-2-naphthoyl-CoA + H2O (R07263, EC 4.1.3.36). Catalysed by naphthoate synthase: menB (Abiwalacus_05990).
(7) 1,4-Dihydroxy-2-naphthoyl-CoA <=> 1,4-Dihydroxy-2-naphthoate. Reaction R07262. No gene is listed for this step.
(8) 1,4-Dihydroxy-2-naphthoate + all-trans-Polyprenyl diphosphate <=> Demethylmenaquinol. all-trans-Polyprenyl diphosphate + 1,4-Dihydroxy-2-naphthoate <=> Demethylmenaquinol + Diphosphate + CO2 (R10757, EC 2.5.1.74). Catalysed by 1,4-dihydroxy-2-naphthoate polyprenyltransferase: Abiwalacus_02670.
(9) Demethylmenaquinol <=> Menaquinol. Demethylmenaquinol + S-Adenosyl-L-methionine <=> Menaquinol + S-Adenosyl-L-homocysteine (R09736, EC 2.1.1.163). Catalysed by demethylmenaquinone methyltransferase / 2-methoxy-6-polyprenyl-1,4-benzoquinol methylase: menG (Abiwalacus_19170).

[Reaction sequence 13 (genes listed for only part of it)]
(1) Ammonia <=> L-Glutamine. ATP + L-Glutamate + Ammonia <=> ADP + Orthophosphate + L-Glutamine (R00253, EC 6.3.1.2). Catalysed by glutamine synthetase: Abiwalacus_04860, Abiwalacus_12880.
(2) L-Glutamine <=> Carbamoyl phosphate. 2 ATP + L-Glutamine + HCO3- + H2O <=> 2 ADP + Orthophosphate + L-Glutamate + Carbamoyl phosphate (R00575, EC 6.3.5.5). Catalysed by carbamoyl-phosphate synthase large subunit: Abiwalacus_06920, Abiwalacus_12870; carbamoyl-phosphate synthase small subunit: carA (Abiwalacus_12860).
(3) Carbamoyl phosphate <=> L-Citrulline. Carbamoyl phosphate + L-Ornithine <=> Orthophosphate + L-Citrulline (R01398, EC 2.1.3.3). Catalysed by ornithine carbamoyltransferase: argF (Abiwalacus_24880).
(4) L-Citrulline <=> N-(L-Arginino)succinate. ATP + L-Citrulline + L-Aspartate <=> AMP + Diphosphate + N-(L-Arginino)succinate (R01954, EC 6.3.4.5). Catalysed by argininosuccinate synthase: argG (Abiwalacus_06370).
(5) N-(L-Arginino)succinate <=> L-Arginine. N-(L-Arginino)succinate <=> Fumarate + L-Arginine (R01086, EC 4.3.2.1). Catalysed by argininosuccinate lyase: argH (Abiwalacus_09510).
(6) L-Arginine <=> CO2 + Ammonia. Reaction R13308. No gene is listed for this step.

[Reaction sequence 14 (genes listed for only part of it)]
(1) Acetyl-CoA + Oxaloacetate <=> Citrate. Citrate + CoA <=> Acetyl-CoA + H2O + Oxaloacetate (R00351, EC 2.3.3.5). Catalysed by 2-methylcitrate synthase: citZ (Abiwalacus_01720).
(2) Citrate <=> cis-Aconitate. Citrate <=> cis-Aconitate + H2O (R01325, EC 4.2.1.3). Catalysed by aconitate hydratase A / 2-methylisocitrate dehydratase: citB (Abiwalacus_08830).
(3) cis-Aconitate <=> Isocitrate. Isocitrate <=> cis-Aconitate + H2O (R01900, EC 4.2.1.3). Catalysed by aconitate hydratase A / 2-methylisocitrate dehydratase: citB.
(4) Isocitrate <=> Glyoxylate. Reaction R00479. No gene is listed for this step.
(5) Acetyl-CoA + Glyoxylate => (S)-Malate. Reaction R00472 or R00473 then R10612. No gene is listed for this step.
(6) (S)-Malate <=> Oxaloacetate. (S)-Malate + NAD+ <=> Oxaloacetate + NADH + H+ (R00342, EC 1.1.1.37). Catalysed by malate dehydrogenase: mdh (Abiwalacus_03430).

[Reaction sequence 15 (genes listed for only part of it)]
(1) L-Aspartate <=> 4-Phospho-L-aspartate. Reaction R00480 (Abiwalacus_22880), as in step 1 of reaction sequence 2.
(2) 4-Phospho-L-aspartate <=> L-Aspartate 4-semialdehyde. Reaction R02291 (asd), as in step 2 of reaction sequence 2.
(3) L-Aspartate 4-semialdehyde <=> L-Homoserine. L-Homoserine + NAD+ <=> L-Aspartate 4-semialdehyde + NADH + H+ (R01773, EC 1.1.1.3). Catalysed by homoserine dehydrogenase: Abiwalacus_22870. Alternatively: L-Homoserine + NADP+ <=> L-Aspartate 4-semialdehyde + NADPH + H+ (R01775, EC 1.1.1.3). Catalysed by homoserine dehydrogenase: Abiwalacus_22870.
(4) L-Homoserine <=> O-Phospho-L-homoserine. Reaction R01771. No gene is listed for this step.
(5) O-Phospho-L-homoserine <=> L-Threonine. Reaction R01466. No gene is listed for this step.

[Reaction sequence 16]
(1) Dimethylallyl diphosphate + Isopentenyl diphosphate <=> Geranyl diphosphate. Dimethylallyl diphosphate + Isopentenyl diphosphate <=> Diphosphate + Geranyl diphosphate (R01658, EC 2.5.1.1). Catalysed by geranylgeranyl diphosphate synthase, type II: Abiwalacus_04810.
(2) Geranyl diphosphate + Isopentenyl diphosphate <=> trans,trans-Farnesyl diphosphate. Geranyl diphosphate + Isopentenyl diphosphate <=> Diphosphate + trans,trans-Farnesyl diphosphate (R02003, EC 2.5.1.10). Catalysed by geranylgeranyl diphosphate synthase, type II: Abiwalacus_04810.
(3) trans,trans-Farnesyl diphosphate + Isopentenyl diphosphate <=> Geranylgeranyl diphosphate. trans,trans-Farnesyl diphosphate + Isopentenyl diphosphate <=> Diphosphate + Geranylgeranyl diphosphate (R02061, EC 2.5.1.29). Catalysed by geranylgeranyl diphosphate synthase, type II: Abiwalacus_04810.

[Reaction sequence 17 (genes listed for only part of it)]
(1) D-Glucose 1-phosphate <=> dTDP-glucose. dTTP + D-Glucose 1-phosphate <=> Diphosphate + dTDP-glucose (R02328, EC 2.7.7.24). Catalysed by glucose-1-phosphate thymidylyltransferase: Abiwalacus_16970.
(2) dTDP-glucose <=> dTDP-4-oxo-6-deoxy-D-glucose. dTDP-glucose <=> dTDP-4-oxo-6-deoxy-D-glucose + H2O (R06513, EC 4.2.1.46). Catalysed by dTDP-glucose 4,6-dehydratase: rffG (Abiwalacus_16960).
(3) dTDP-4-oxo-6-deoxy-D-glucose <=> dTDP-4-dehydro-beta-L-rhamnose. Reaction R06514. No gene is listed for this step.
(4) dTDP-4-dehydro-beta-L-rhamnose <=> dTDP-L-rhamnose. dTDP-L-rhamnose + NADP+ <=> dTDP-4-dehydro-beta-L-rhamnose + NADPH + H+ (R02777, EC 1.1.1.133). Catalysed by dTDP-4-dehydrorhamnose reductase: rfbD_2 (Abiwalacus_23010).

[Reaction sequence 18 (genes listed for only part of it)]
(1) Siroheme <=> 12,18-Didecarboxysiroheme. Reaction R12000. No gene is listed for this step.
(2) 12,18-Didecarboxysiroheme <=> Fe-coproporphyrin III (R12001). Catalysed by Fe-coproporphyrin III synthase: Abiwalacus_10130.
(3) Fe-coproporphyrin III <=> Heme. Fe-coproporphyrin III + 2 S-Adenosyl-L-methionine <=> Heme + 2 CO2 + 2 5'-Deoxyadenosine + 2 L-Methionine (R12002, EC 1.3.98.6). Catalysed by AdoMet-dependent heme synthase: Abiwalacus_10120.

[Further reactions]
* trans,trans-Farnesyl diphosphate <=> Presqualene diphosphate. 2 trans,trans-Farnesyl diphosphate <=> Diphosphate + Presqualene diphosphate (R00702, EC 2.5.1.21). Catalysed by farnesyl-diphosphate farnesyltransferase: Abiwalacus_12990.
* Presqualene diphosphate <=> Squalene. Presqualene diphosphate + NADPH + H+ <=> Diphosphate + Squalene + NADP+ (R02872, EC 2.5.1.21). Catalysed by farnesyl-diphosphate farnesyltransferase: Abiwalacus_12990.
* Geranylgeranyl diphosphate <=> Prephytoene diphosphate. 2 Geranylgeranyl diphosphate <=> Diphosphate + Prephytoene diphosphate (R02065, EC 2.5.1.32). Catalysed by 15-cis-phytoene synthase: Abiwalacus_03000.
* Prephytoene diphosphate <=> 15-cis-Phytoene. Prephytoene diphosphate <=> Diphosphate + 15-cis-Phytoene (R04218, EC 2.5.1.32). Catalysed by 15-cis-phytoene synthase: Abiwalacus_03000.
* 2-Phosphoglycolate <=> Glycolate. 2-Phosphoglycolate + H2O <=> Glycolate + Orthophosphate (R01334, EC 3.1.3.18). Catalysed by phosphoglycolate phosphatase: Abiwalacus_03010, Abiwalacus_10620, Abiwalacus_17320.
* Glycolate + Oxygen <=> Glyoxylate + Hydrogen peroxide (R00475, EC 1.1.3.15). Catalysed by glycolate dehydrogenase FAD-linked subunit: glcD-1 (Abiwalacus_02980).

Name of this pathway: Biosynthesis of secondary metabolites - Akkermansia biwaensis
KEGG pathway abiw01110
Class: Pathway map
